Microbial metabolism in diverse environments - Leuconostoc carnosum
KEGG pathway lcn01120
Organism: Leuconostoc carnosum (Prokaryotes > Bacteria > Bacilli > Leuconostoc)
Projected from a reference pathway through KEGG orthologs, so not all of it need apply to this organism.
Class: Pathway map

## Pentose phosphate pathway, oxidative phase, glucose-6P => ribulose-5P (module M00006, complete in this genome)
1) beta-D-Glucose 6-phosphate <=> D-Glucono-1,5-lactone 6-phosphate. beta-D-Glucose 6-phosphate + NADP+ <=> D-Glucono-1,5-lactone 6-phosphate + NADPH + H+ (R02736, EC 1.1.1.363, 1.1.1.49). Catalysed by glucose-6-phosphate 1-dehydrogenase: C270_07405. Alternatively: beta-D-Glucose 6-phosphate + NAD+ <=> D-Glucono-1,5-lactone 6-phosphate + NADH + H+ (R10907, EC 1.1.1.363). Catalysed by glucose-6-phosphate 1-dehydrogenase: C270_07405.
2) D-Glucono-1,5-lactone 6-phosphate <=> 6-Phospho-D-gluconate. D-Glucono-1,5-lactone 6-phosphate + H2O <=> 6-Phospho-D-gluconate (R02035, EC 3.1.1.31). Catalysed by 6-phosphogluconolactonase: C270_03265.
3) 6-Phospho-D-gluconate <=> D-Ribulose 5-phosphate. 6-Phospho-D-gluconate + NADP+ <=> D-Ribulose 5-phosphate + CO2 + NADPH + H+ (R01528, EC 1.1.1.44). Catalysed by 6-phosphogluconate dehydrogenase: C270_03815, C270_05730. Alternatively: 6-Phospho-D-gluconate + NAD+ <=> D-Ribulose 5-phosphate + CO2 + NADH + H+ (R10221, EC 1.1.1.343). Catalysed by 6-phosphogluconate dehydrogenase: C270_03815, C270_05730.

## Phosphate acetyltransferase-acetate kinase pathway, acetyl-CoA => acetate (module M00579, complete in this genome)
1) Acetyl-CoA <=> Acetyl phosphate. Acetyl-CoA + Orthophosphate <=> CoA + Acetyl phosphate (R00230, EC 2.3.1.8). Catalysed by phosphate acetyltransferase: C270_05225.
2) Acetyl phosphate <=> Acetate. ATP + Acetate <=> ADP + Acetyl phosphate (R00315, EC 2.7.2.1). Catalysed by acetate kinase: C270_04435, C270_06680.

## Pentose phosphate pathway (Pentose phosphate cycle) (module M00004, partly present)
1) beta-D-Glucose 6-phosphate <=> D-Glucono-1,5-lactone 6-phosphate. Reaction R02736 (C270_07405), as in step 1 of module M00006. Alternatively: Reaction R10907 (C270_07405), as in step 1 of module M00006.
2) D-Glucono-1,5-lactone 6-phosphate <=> 6-Phospho-D-gluconate. Reaction R02035 (C270_03265), as in step 2 of module M00006.
3) 6-Phospho-D-gluconate <=> D-Ribulose 5-phosphate. Reaction R01528 (C270_03815, C270_05730), as in step 3 of module M00006. Alternatively: Reaction R10221 (C270_03815, C270_05730), as in step 3 of module M00006.
4) D-Ribulose 5-phosphate <=> D-Xylulose 5-phosphate (R01529, EC 5.1.3.1). Catalysed by ribulose-phosphate 3-epimerase: C270_05420.
5) From the product of step 3: D-Ribulose 5-phosphate <=> D-Ribose 5-phosphate. Reaction R01056. No gene is listed for this step.
6) D-Ribose 5-phosphate + D-Xylulose 5-phosphate <=> Sedoheptulose 7-phosphate + D-Glyceraldehyde 3-phosphate. Sedoheptulose 7-phosphate + D-Glyceraldehyde 3-phosphate <=> D-Ribose 5-phosphate + D-Xylulose 5-phosphate (R01641, EC 2.2.1.1). Catalysed by transketolase: C270_04580.
7) Sedoheptulose 7-phosphate + D-Glyceraldehyde 3-phosphate <=> D-Erythrose 4-phosphate + D-Fructose 6-phosphate. Reaction R08575. No gene is listed for this step.
8) D-Erythrose 4-phosphate + D-Xylulose 5-phosphate <=> D-Fructose 6-phosphate + D-Glyceraldehyde 3-phosphate. D-Fructose 6-phosphate + D-Glyceraldehyde 3-phosphate <=> D-Erythrose 4-phosphate + D-Xylulose 5-phosphate (R01067, EC 2.2.1.1). Catalysed by transketolase: C270_04580.
9) D-Fructose 6-phosphate <=> alpha-D-Glucose 6-phosphate. alpha-D-Glucose 6-phosphate <=> D-Fructose 6-phosphate (R13199, EC 5.3.1.9). Catalysed by glucose-6-phosphate isomerase: pgi (C270_06725).
10) alpha-D-Glucose 6-phosphate <=> beta-D-Glucose 6-phosphate (R02739, EC 5.3.1.9). Catalysed by glucose-6-phosphate isomerase: pgi.

## Ascorbate degradation, ascorbate => D-xylulose-5P (module M00550, partly present)
1) Ascorbate <=> L-Ascorbate 6-phosphate. Protein N(pi)-phospho-L-histidine + Ascorbate <=> Protein histidine + L-Ascorbate 6-phosphate (R07671, EC 2.7.1.194). Catalysed by ascorbate PTS system EIIB component: C270_00320; ascorbate PTS system EIIC component: ulaA (C270_00315).
2) L-Ascorbate 6-phosphate <=> 3-Dehydro-L-gulonate 6-phosphate. L-Ascorbate 6-phosphate + H2O <=> 3-Dehydro-L-gulonate 6-phosphate (R07677, EC 3.1.1.-). Catalysed by L-ascorbate 6-phosphate lactonase: C270_00305.
3) 3-Dehydro-L-gulonate 6-phosphate <=> L-Xylulose 5-phosphate. 3-Dehydro-L-gulonate 6-phosphate + H+ <=> L-Xylulose 5-phosphate + CO2 (R07125, EC 4.1.1.85). Catalysed by 3-dehydro-L-gulonate-6-phosphate decarboxylase: ulaD (C270_00325).
4) L-Xylulose 5-phosphate <=> L-Ribulose 5-phosphate. L-Ribulose 5-phosphate <=> L-Xylulose 5-phosphate (R03244, EC 5.1.3.22). Catalysed by L-ribulose-5-phosphate 3-epimerase: C270_00330.
5) L-Ribulose 5-phosphate <=> D-Xylulose 5-phosphate (R05850, EC 5.1.3.4). Catalysed by L-ribulose-5-phosphate 4-epimerase: araD (C270_00335).

## Further reactions
  Acetyl-CoA <=> Malonyl-CoA. ATP + Acetyl-CoA + HCO3- <=> ADP + Orthophosphate + Malonyl-CoA (R00742, EC 6.4.1.2). Catalysed by acetyl-CoA carboxylase, biotin carboxylase subunit: C270_06445; acetyl-CoA carboxylase carboxyl transferase subunit alpha: C270_06435; acetyl-CoA carboxylase carboxyl transferase subunit beta: C270_06440; acetyl-CoA carboxylase biotin carboxyl carrier protein: C270_06455.
  2-Hydroxymuconate <=> gamma-Oxalocrotonate (R03966, EC 5.3.2.6). Catalysed by 4-oxalocrotonate tautomerase: C270_03065.
  Acetaldehyde <=> Acetyl-CoA. Acetaldehyde + CoA + NAD+ <=> Acetyl-CoA + NADH + H+ (R00228, EC 1.2.1.10). Catalysed by acetaldehyde dehydrogenase / alcohol dehydrogenase: C270_00220.
  2-Hydroxy-5-methyl-cis,cis-muconate <=> 2-Oxo-5-methyl-cis-muconate (R05389, EC 5.3.2.6). Catalysed by 4-oxalocrotonate tautomerase: C270_03065.
  Phosphoenolpyruvate <=> Oxaloacetate. Orthophosphate + Oxaloacetate <=> H2O + Phosphoenolpyruvate + CO2 (R00345, EC 4.1.1.31). Catalysed by phosphoenolpyruvate carboxylase: C270_01830.
  3-Phospho-D-glycerate <=> 3-Phospho-D-glyceroyl phosphate. ATP + 3-Phospho-D-glycerate <=> ADP + 3-Phospho-D-glyceroyl phosphate (R01512, EC 2.7.2.3). Catalysed by phosphoglycerate kinase: C270_00685.
  3-Phospho-D-glyceroyl phosphate <=> D-Glyceraldehyde 3-phosphate. D-Glyceraldehyde 3-phosphate + Orthophosphate + NAD+ <=> 3-Phospho-D-glyceroyl phosphate + NADH + H+ (R01061, EC 1.2.1.12). Catalysed by glyceraldehyde 3-phosphate dehydrogenase (phosphorylating): C270_06505.
  D-Glyceraldehyde 3-phosphate <=> Glycerone phosphate (R01015, EC 5.3.1.1). Catalysed by triosephosphate isomerase (TIM): tpiA (C270_01010).
  5-Oxopentanoate <=> Glutarate. 5-Oxopentanoate + NAD+ + H2O <=> Glutarate + NADH + H+ (R02401, EC 1.2.1.20). Catalysed by succinate-semialdehyde dehydrogenase / glutarate-semialdehyde dehydrogenase: C270_04335.
  Glycine <=> L-Serine. 5,10-Methylenetetrahydrofolate + Glycine + H2O <=> Tetrahydrofolate + L-Serine (R00945, EC 2.1.2.1). Catalysed by glycine hydroxymethyltransferase: glyA (C270_04455).
  2-Phospho-D-glycerate <=> Phosphoenolpyruvate. 2-Phospho-D-glycerate <=> Phosphoenolpyruvate + H2O (R00658, EC 4.2.1.11). Catalysed by enolase 1/2/3: eno (C270_01040).
  Formate + Tetrahydrofolate <=> 10-Formyltetrahydrofolate. Tetrahydrofolate + Formate + ATP <=> ADP + Orthophosphate + 10-Formyltetrahydrofolate (R00943, EC 6.3.4.3). Catalysed by formate--tetrahydrofolate ligase: C270_04955.
  10-Formyltetrahydrofolate <=> 5,10-Methenyltetrahydrofolate. 5,10-Methenyltetrahydrofolate + H2O <=> 10-Formyltetrahydrofolate + H+ (R01655, EC 3.5.4.9). Catalysed by methylenetetrahydrofolate dehydrogenase (NADP+) / methenyltetrahydrofolate cyclohydrolase: C270_02035.
  5,10-Methenyltetrahydrofolate <=> 5,10-Methylenetetrahydrofolate. 5,10-Methylenetetrahydrofolate + NADP+ <=> 5,10-Methenyltetrahydrofolate + NADPH (R01220, EC 1.5.1.5). Catalysed by methylenetetrahydrofolate dehydrogenase (NADP+) / methenyltetrahydrofolate cyclohydrolase: C270_02035.
  5,10-Methylenetetrahydrofolate <=> 5-Methyltetrahydrofolate. 5-Methyltetrahydrofolate + NAD+ <=> 5,10-Methylenetetrahydrofolate + NADH + H+ (R07168, EC 1.5.1.54). Catalysed by methylenetetrahydrofolate reductase (NADH): C270_05245.
  L-Aspartate <=> 4-Phospho-L-aspartate. ATP + L-Aspartate <=> ADP + 4-Phospho-L-aspartate (R00480, EC 2.7.2.4). Catalysed by aspartate kinase: C270_04475.
  4-Phospho-L-aspartate <=> L-Aspartate 4-semialdehyde. L-Aspartate 4-semialdehyde + Orthophosphate + NADP+ <=> 4-Phospho-L-aspartate + NADPH + H+ (R02291, EC 1.2.1.11). Catalysed by aspartate-semialdehyde dehydrogenase: C270_00395.
  Pyruvate <=> Phosphoenolpyruvate. ATP + Pyruvate <=> ADP + Phosphoenolpyruvate (R00200, EC 2.7.1.40). Catalysed by pyruvate kinase: C270_04520.
  Pyruvate <=> Acetyl-CoA. Pyruvate + CoA + NAD+ <=> Acetyl-CoA + CO2 + NADH + H+ (R00209, EC 1.2.1.104). Catalysed by pyruvate dehydrogenase E1 component subunit alpha: C270_05905; pyruvate dehydrogenase E1 component subunit beta: C270_05900; dihydrolipoyl dehydrogenase: C270_05890; pyruvate dehydrogenase E2 component (dihydrolipoyllysine-residue acetyltransferase): C270_05895.
  Succinate semialdehyde <=> Succinate. Succinate semialdehyde + NAD+ + H2O <=> Succinate + NADH + H+ (R00713, EC 1.2.1.16). Catalysed by succinate-semialdehyde dehydrogenase / glutarate-semialdehyde dehydrogenase: C270_04335.
  Succinate semialdehyde <=> Succinate. Succinate semialdehyde + NADP+ + H2O <=> Succinate + NADPH + H+ (R00714, EC 1.2.1.16, 1.2.1.79). Catalysed by succinate-semialdehyde dehydrogenase / glutarate-semialdehyde dehydrogenase: C270_04335.
  2-Oxoglutarate <=> Succinyl-CoA. 2-Oxoglutarate + CoA + NAD+ <=> Succinyl-CoA + CO2 + NADH + H+ (R08549, EC 1.2.1.105). Catalysed by dihydrolipoyl dehydrogenase: C270_05890.
  3-Phospho-D-glycerate <=> 3-Phosphonooxypyruvate. 3-Phospho-D-glycerate + NAD+ <=> 3-Phosphonooxypyruvate + NADH + H+ (R01513, EC 1.1.1.95). Catalysed by D-3-phosphoglycerate dehydrogenase / 2-oxoglutarate reductase: C270_05215, C270_06260.
  D-Fructose 6-phosphate <=> D-Erythrose 4-phosphate. D-Fructose 6-phosphate + Orthophosphate <=> Acetyl phosphate + D-Erythrose 4-phosphate + H2O (R00761, EC 4.1.2.22). Catalysed by xylulose-5-phosphate/fructose-6-phosphate phosphoketolase: C270_02805, C270_07145.
  D-Ribose 5-phosphate <=> 5-Phospho-alpha-D-ribose 1-diphosphate. ATP + D-Ribose 5-phosphate <=> AMP + 5-Phospho-alpha-D-ribose 1-diphosphate (R01049, EC 2.7.6.1). Catalysed by ribose-phosphate pyrophosphokinase: C270_04820, C270_07095.
  L-Serine <=> O-Acetyl-L-serine. L-Serine + Acetyl-CoA <=> O-Acetyl-L-serine + CoA (R00586, EC 2.3.1.30). Catalysed by serine O-acetyltransferase: C270_04300.
  Hydrogen sulfide + O-Acetyl-L-serine <=> Acetate + L-Cysteine. O-Acetyl-L-serine + Hydrogen sulfide <=> L-Cysteine + Acetate (R00897, EC 2.5.1.47). Catalysed by cysteine synthase: C270_04310.
  L-Serine <=> 5,10-Methylenetetrahydromethanopterin. L-Serine + 5,6,7,8-Tetrahydromethanopterin <=> 5,10-Methylenetetrahydromethanopterin + Glycine + H2O (R09099, EC 2.1.2.1). Catalysed by glycine hydroxymethyltransferase: glyA.
  2-Phospho-D-glycerate <=> 3-Phospho-D-glycerate (R01518, EC 5.4.2.11). Catalysed by 2,3-bisphosphoglycerate-dependent phosphoglycerate mutase: C270_00995, C270_04370, C270_05605.
  alpha-D-Glucose 6-phosphate <=> beta-D-Fructose 6-phosphate (R02740, EC 5.3.1.9). Catalysed by glucose-6-phosphate isomerase: pgi.
  D-Gluconic acid <=> 6-Phospho-D-gluconate. ATP + D-Gluconic acid <=> ADP + 6-Phospho-D-gluconate (R01737, EC 2.7.1.12). Catalysed by gluconokinase: C270_05725.
  L-Aspartate 4-semialdehyde <=> (2S,4S)-4-Hydroxy-2,3,4,5-tetrahydrodipicolinate. L-Aspartate 4-semialdehyde + Pyruvate <=> (2S,4S)-4-Hydroxy-2,3,4,5-tetrahydrodipicolinate + H2O (R10147, EC 4.3.3.7). Catalysed by 4-hydroxy-tetrahydrodipicolinate synthase: C270_02885.
  Ammonia <=> L-Glutamine. ATP + L-Glutamate + Ammonia <=> ADP + Orthophosphate + L-Glutamine (R00253, EC 6.3.1.2). Catalysed by glutamine synthetase: C270_03055.
  3'-Phosphoadenylyl sulfate <=> Adenylyl sulfate. 3'-Phosphoadenylyl sulfate + H2O <=> Adenylyl sulfate + Orthophosphate (R00508, EC 3.1.3.7). Catalysed by bifunctional oligoribonuclease and PAP phosphatase NrnA: C270_02485.
  O-Succinyl-L-homoserine + Hydrogen sulfide <=> L-Homocysteine + Succinate (R01288, EC 2.5.1.48). Catalysed by cystathionine gamma-synthase: C270_01345.
  D-Glucose 1-phosphate <=> UDP-glucose. UTP + D-Glucose 1-phosphate <=> Diphosphate + UDP-glucose (R00289, EC 2.7.7.9). Catalysed by UTP--glucose-1-phosphate uridylyltransferase: C270_02450.
  (R)-Lactate <=> Pyruvate. (R)-Lactate + NAD+ <=> Pyruvate + NADH + H+ (R00704, EC 1.1.1.28). Catalysed by D-lactate dehydrogenase (quinone): C270_07280; D-lactate dehydrogenase: C270_00090, C270_06080, C270_07675.
  Ethanol <=> Acetaldehyde. Ethanol + NAD+ <=> Acetaldehyde + NADH + H+ (R00754, EC 1.1.1.1). Catalysed by acetaldehyde dehydrogenase / alcohol dehydrogenase: C270_00220; alcohol dehydrogenase, propanol-preferring: C270_07225.
  beta-D-Glucose <=> beta-D-Glucose 6-phosphate. ATP + beta-D-Glucose <=> ADP + beta-D-Glucose 6-phosphate (R01600, EC 2.7.1.2). Catalysed by glucokinase: C270_02930.
  alpha-D-Glucose <=> alpha-D-Glucose 6-phosphate. ATP + alpha-D-Glucose <=> ADP + alpha-D-Glucose 6-phosphate (R01786, EC 2.7.1.2). Catalysed by glucokinase: C270_02930.
  D-Glucose 1-phosphate <=> alpha-D-Glucose 6-phosphate (R00959, EC 5.4.2.2). Catalysed by phosphoglucomutase: C270_02470.
  Butanal <=> Butanoyl-CoA. Butanal + CoA + NAD+ <=> Butanoyl-CoA + NADH + H+ (R01172, EC 1.2.1.10). Catalysed by acetaldehyde dehydrogenase / alcohol dehydrogenase: C270_00220.
  Benzoyl phosphate <=> Benzoate. Benzoyl phosphate + H2O <=> Benzoate + Orthophosphate (R01421, EC 3.6.1.7). Catalysed by acylphosphatase: C270_06010.
  L-Homoserine <=> O-Phospho-L-homoserine. ATP + L-Homoserine <=> ADP + O-Phospho-L-homoserine (R01771, EC 2.7.1.39). Catalysed by homoserine kinase: C270_04470.
  O-Phospho-L-homoserine <=> L-Threonine. O-Phospho-L-homoserine + H2O <=> L-Threonine + Orthophosphate (R01466, EC 4.2.3.1). Catalysed by threonine synthase: C270_04460.
  L-Homoserine <=> L-Aspartate 4-semialdehyde. L-Homoserine + NAD+ <=> L-Aspartate 4-semialdehyde + NADH + H+ (R01773, EC 1.1.1.3). Catalysed by homoserine dehydrogenase: C270_04465.
  L-Homoserine <=> L-Aspartate 4-semialdehyde. L-Homoserine + NADP+ <=> L-Aspartate 4-semialdehyde + NADPH + H+ (R01775, EC 1.1.1.3). Catalysed by homoserine dehydrogenase: C270_04465.
  L-Homoserine <=> O-Succinyl-L-homoserine. Succinyl-CoA + L-Homoserine <=> CoA + O-Succinyl-L-homoserine (R01777, EC 2.3.1.46). Catalysed by homoserine O-succinyltransferase/O-acetyltransferase: C270_01340.
  (S)-Lactate <=> Pyruvate. (S)-Lactate + NAD+ <=> Pyruvate + NADH + H+ (R00703, EC 1.1.1.27). Catalysed by L-lactate dehydrogenase: C270_07250.
  meso-2,6-Diaminoheptanedioate <=> L-Lysine. meso-2,6-Diaminoheptanedioate <=> L-Lysine + CO2 (R00451, EC 4.1.1.20). Catalysed by diaminopimelate decarboxylase: C270_02870.
  O-Phospho-L-serine <=> 3-Phosphonooxypyruvate. O-Phospho-L-serine + 2-Oxoglutarate <=> 3-Phosphonooxypyruvate + L-Glutamate (R04173, EC 2.6.1.52). Catalysed by phosphoserine aminotransferase: C270_05220.
  2,3,4,5-Tetrahydrodipicolinate <=> (2S,4S)-4-Hydroxy-2,3,4,5-tetrahydrodipicolinate. 2,3,4,5-Tetrahydrodipicolinate + NAD+ + H2O <=> (2S,4S)-4-Hydroxy-2,3,4,5-tetrahydrodipicolinate + NADH + H+ (R04198, EC 1.17.1.8). Catalysed by 4-hydroxy-tetrahydrodipicolinate reductase: C270_02890.
  2,3,4,5-Tetrahydrodipicolinate <=> (2S,4S)-4-Hydroxy-2,3,4,5-tetrahydrodipicolinate. 2,3,4,5-Tetrahydrodipicolinate + NADP+ + H2O <=> (2S,4S)-4-Hydroxy-2,3,4,5-tetrahydrodipicolinate + NADPH + H+ (R04199, EC 1.17.1.8). Catalysed by 4-hydroxy-tetrahydrodipicolinate reductase: C270_02890.
  2,3,4,5-Tetrahydrodipicolinate <=> N-Succinyl-2-L-amino-6-oxoheptanedioate. Succinyl-CoA + 2,3,4,5-Tetrahydrodipicolinate + H2O <=> CoA + N-Succinyl-2-L-amino-6-oxoheptanedioate (R04365, EC 2.3.1.117). Catalysed by 2,3,4,5-tetrahydropyridine-2,6-dicarboxylate N-succinyltransferase: C270_02875.
  N-Succinyl-LL-2,6-diaminoheptanedioate <=> N-Succinyl-2-L-amino-6-oxoheptanedioate. N-Succinyl-LL-2,6-diaminoheptanedioate + 2-Oxoglutarate <=> N-Succinyl-2-L-amino-6-oxoheptanedioate + L-Glutamate (R04475, EC 2.6.1.17). Catalysed by acetylornithine/N-succinyldiaminopimelate aminotransferase: C270_07345.
  trans-3-Chloro-2-propene-1-ol <=> trans-3-Chloroallyl aldehyde. trans-3-Chloro-2-propene-1-ol + NAD+ <=> trans-3-Chloroallyl aldehyde + NADH + H+ (R05233, EC 1.1.1.1). Catalysed by acetaldehyde dehydrogenase / alcohol dehydrogenase: C270_00220; alcohol dehydrogenase, propanol-preferring: C270_07225.
  cis-3-Chloro-2-propene-1-ol <=> cis-3-Chloroallyl aldehyde. cis-3-Chloro-2-propene-1-ol + NAD+ <=> cis-3-Chloroallyl aldehyde + NADH + H+ (R05234, EC 1.1.1.1). Catalysed by acetaldehyde dehydrogenase / alcohol dehydrogenase: C270_00220; alcohol dehydrogenase, propanol-preferring: C270_07225.
  1-Hydroxymethylnaphthalene <=> 1-Naphthaldehyde. 1-Hydroxymethylnaphthalene + NAD+ <=> 1-Naphthaldehyde + NADH + H+ (R06917, EC 1.1.1.1). Catalysed by acetaldehyde dehydrogenase / alcohol dehydrogenase: C270_00220; alcohol dehydrogenase, propanol-preferring: C270_07225.
  (2-Naphthyl)methanol <=> 2-Naphthaldehyde. (2-Naphthyl)methanol + NAD+ <=> 2-Naphthaldehyde + NADH + H+ (R06927, EC 1.1.1.1). Catalysed by acetaldehyde dehydrogenase / alcohol dehydrogenase: C270_00220; alcohol dehydrogenase, propanol-preferring: C270_07225.

## Modules complete in this genome
  Pentose phosphate pathway, oxidative phase, glucose-6P => ribulose-5P (M00006)
  Phosphate acetyltransferase-acetate kinase pathway, acetyl-CoA => acetate (M00579)
